Nucleotide interconversion in Bacillus cereus R309803
Subsystem of AGORA2 Bacillus cereus R309803, a genome-scale metabolic model of Bacillus cereus R309803, version 2.01. It holds 77 reactions and 74 genes.

reaction | equation | compartment | EC | gene rule | PMID
23PDE2: 2,3-Cyclic UMP 3-nucleotidohydrolase | 2,3-cyclic UMP(1-) + Water → 3-UMP(2-) + proton | cytosol | 3.1.4.16 | WP_001171070.1 or BCERE0009_RS16150 or WP_000748628.1 or BCERE0009_RS18830 or WP_001075238.1 or BCERE0009_RS12090 | -
23PDE4: 2,3-Cyclic CMP 3-nucleotidohydrolase | 2,3-Cyclic CMP + Water → 3-cmp + proton | cytosol | 3.1.4.16 | BCERE0009_RS12090 or WP_001171070.1 or BCERE0009_RS16150 or WP_000748628.1 or BCERE0009_RS18830 or WP_001075238.1 | -
23PDE7: 2,3-Cyclic AMP 3-nucleotidohydrolase | 2,3-Cyclic AMP + Water → 3-AMP(2-) + proton | cytosol | 3.1.4.16 | BCERE0009_RS12090 or WP_001171070.1 or WP_001075238.1 or WP_000748628.1 or BCERE0009_RS18830 or BCERE0009_RS16150 | -
23PDE9: 2,3-Cyclic GMP 3-nucleotidohydrolase | 2,3-Cyclic GMP + Water → 3-GMP + proton | cytosol | 3.1.4.16 | BCERE0009_RS12090 or WP_001171070.1 or BCERE0009_RS16150 or WP_000748628.1 or BCERE0009_RS18830 or WP_001075238.1 | -
ADK1: Adenylate Kinase | AMP + ATP ⇌ 2 ADP | cytosol | 2.7.4.3 | 526968.3.1469_17.peg | -
ADK3: Adentylate Kinase (GTP) | AMP + GTP ⇌ ADP + GDP | cytosol | 2.7.4.10, 2.7.4.4 | 526968.3.1469_17.peg | -
ADNCYC: Adenylate Cyclase | ATP → 3,5-cyclic AMP(1-) + Diphosphate | cytosol | 4.6.1.1 | BCERE0009_RS05460 or BCERE0009_RS05460 | -
ADPRDP: ADPribose Diphosphatase | ADPribose + Water → AMP + 2 proton + alpha-D-Ribose 5-phosphate | cytosol | 3.6.1.13 | WP_000067047.1 or WP_000153593.1 or BCERE0009_RS18970 | -
BPNT: 3, 5-Bisphosphate Nucleotidase | Water + adenosine 3,5-bismonophosphate(4-) → AMP + hydrogenphosphate | cytosol | 3.1.3.7, 3.1.3.97 | - | -
CYTDK1: ATPcytidine 5-Phosphotransferase | ATP + Cytidine → ADP + CMP + proton | cytosol | 2.7.1.213, 2.7.1.48 | BCERE0009_RS20445 or (BCERE0009_RS13010 or WP_000537221.1 or WP_000537081.1 or BCERE0009_RS13575 or WP_001080327.1) | -
CYTDK2: cytidine kinase (GTP) | Cytidine + GTP → CMP + GDP + proton | cytosol | 2.7.1.213, 2.7.1.48 | BCERE0009_RS20445 or (BCERE0009_RS13575 or WP_000537081.1 or WP_001080327.1 or BCERE0009_RS13010 or WP_000537221.1) | -
CYTK1: Cytidylate Kinase (CMP) | ATP + CMP ⇌ ADP + CDP | cytosol | 2.7.4.14, 2.7.4.25 | WP_000361268.1 or BCERE0009_RS06690 | -
ADK5: adenylate kinase (CTP) | AMP + CTP ⇌ ADP + CDP | cytosol | - | 526968.3.1469_17.peg | -
NDPK3: Nucleoside-Diphosphate Kinase (ATP:CDP) | ATP + CDP ⇌ ADP + CTP | cytosol | 2.7.4.6 | BCERE0009_RS06600 or WP_000415881.1 | -
RNTR3: ribonucleoside-triphosphate reductase (CTP) | CTP + Reduced thioredoxin → dCTP + Water + Oxidized thioredoxin | cytosol | 1.17.4.2 | BCERE0009_RS16650 or WP_000941439.1 | -
ADK8: adenylate kinase (dCTP) | AMP + dCTP ⇌ ADP + dCDP | cytosol | - | 526968.3.1469_17.peg | -
CYTK2: Cytidylate Kinase (dCMP) | ATP + dCMP ⇌ ADP + dCDP | cytosol | 2.7.4.13, 2.7.4.14, 2.7.4.25 | BCERE0009_RS06690 or WP_000361268.1 | -
NDPK7: Nucleoside-Diphosphate Kinase (ATP:dCDP) | ATP + dCDP ⇌ ADP + dCTP | cytosol | 2.7.4.6 | BCERE0009_RS06600 or WP_000415881.1 | -
RNDR3: Ribonucleoside-Diphosphate Reductase (CDP) | CDP + Reduced thioredoxin → dCDP + Water + Oxidized thioredoxin | cytosol | 1.17.4.1 | BCERE0009_RS06170 and BCERE0009_RS06155 and unknown gene | -
DURIK1: Deoxyuridine Kinase (ATP:Deoxyuridine) | ATP + Deoxyuridine → ADP + dUMP + proton | cytosol | 2.7.1.145, 2.7.1.21 | (WP_000280852.1 or BCERE0009_RS25085) or WP_001095373.1 | -
TMDS: Thymidylate Synthase | dUMP + 5,10-Methylenetetrahydrofolate → 7,8-Dihydrofolate + dTMP | cytosol | 2.1.1.45 | 526968.3.2269_20.peg | -
DTMPK: DTMP Kinase | ATP + dTMP → ADP + dTDP | cytosol | 2.7.4.12, 2.7.4.13, 2.7.4.9 | BCERE0009_RS00100 or WP_000677226.1 | -
ADK10: adenylate kinase (dTTP) | AMP + dTTP ⇌ ADP + dTDP | cytosol | - | 526968.3.1469_17.peg | -
NDPK4: Nucleoside-Diphosphate Kinase (ATP:dTDP) | ATP + dTDP ⇌ ADP + dTTP | cytosol | 2.7.4.6 | BCERE0009_RS06600 or WP_000415881.1 | -
URIDK3: ATP:dUMP Phosphotransferase | ATP + dUMP ⇌ ADP + dUDP | cytosol | 3.2.1.18 | (BCERE0009_RS17870 or WP_002019101.1) or WP_000677226.1 | -
ADK11: adenylate kinase (dUTP) | AMP + dUTP ⇌ ADP + dUDP | cytosol | - | 526968.3.1469_17.peg | -
NDPK6: Nucleoside-Diphosphate Kinase (ATP:dUDP) | ATP + dUDP ⇌ ADP + dUTP | cytosol | 2.7.4.6 | BCERE0009_RS06600 or WP_000415881.1 | -
DURIPP: Deoxyuridine Phosphorylase | Deoxyuridine + hydrogenphosphate ⇌ 2-Deoxy-D-ribose 1-phosphate + uracil | cytosol | 2.4.2.1, 2.4.2.2, 2.4.2.3, 2.4.2.4 | (BCERE0009_RS23400 or BCERE0009_RS06855 or BCERE0009_RS19010) or (BCERE0009_RS19015 or BCERE0009_RS09125 or WP_001243067.1 or WP_001983022.1) or (WP_001078445.1 or WP_000110707.1) | -
INSH: Inosine hydrolase | Water + Inosine → Hypoxanthine + D-ribose | cytosol | 3.2.2.8 | (BCERE0009_RS27860 or BCERE0009_RS24210 or WP_001125021.1 or BCERE0009_RS12780 or BCERE0009_RS15815 or WP_000859790.1) or WP_001114471.1 | -
r0395: Hypoxanthine:Oxygen Oxidoreductase | Water + Hypoxanthine + O2 → Hydrogen peroxide + Xanthine | cytosol | 1.17.3.2 | WP_000941439.1 | -
PUNP7: Purine-Nucleoside Phosphorylase (Xanthosine) | hydrogenphosphate + xanthosine ⇌ alpha-D-Ribose 1-phosphate + Xanthine | cytosol | 2.4.2.-, 2.4.2.1 | (BCERE0009_RS19010 or BCERE0009_RS06855 or BCERE0009_RS23400) or (WP_000110707.1 or WP_001078445.1) | -
PUNP1: Purine-Nucleoside Phosphorylase (Adenosine) | Adenosine + hydrogenphosphate ⇌ Adenine + alpha-D-Ribose 1-phosphate | cytosol | 2.4.2.1 | (BCERE0009_RS06855 or BCERE0009_RS23400 or BCERE0009_RS19010) or (WP_000110707.1 or WP_001078445.1) | -
ADD: adenine deaminase | Adenine + Water + proton → Hypoxanthine + Ammonium | cytosol | 3.5.4.2 | WP_000414265.1 or BCERE0009_RS13870 | -
NDPK1: Nucleoside-Diphosphate Kinase (ATP:GDP) | ATP + GDP ⇌ ADP + GTP | cytosol | 2.7.4.6 | BCERE0009_RS06600 or WP_000415881.1 | -
NDPK10: Nucleoside-Diphosphate Kinase (ATP:DIDP) | ATP + dIDP ⇌ ADP + dITP(4-) | cytosol | 2.7.4.6 | WP_000415881.1 | -
NDPK2: Nucleoside-Diphosphate Kinase (ATP:UDP) | ATP + UDP ⇌ ADP + UTP | cytosol | 2.7.4.6 | 526968.3.1596_16.peg | -
CTPS1: CTP Synthase (NH3) | ATP + Ammonium + UTP → ADP + CTP + 2 proton + hydrogenphosphate | cytosol | 6.3.4.2 | BCERE0009_RS25265 or (WP_000412318.1 or BCERE0009_RS21900) | -
CYTDK4: UTPcytidine 5-phosphotransferase | Cytidine + UTP → CMP + proton + UDP | cytosol | 2.7.1.48 | BCERE0009_RS20445 or (BCERE0009_RS13010 or WP_000537221.1 or WP_001080327.1 or WP_000537081.1 or BCERE0009_RS13575) | -
RNTR4: ribonucleoside-triphosphate reductase (UTP) | Reduced thioredoxin + UTP → dUTP + Water + Oxidized thioredoxin | cytosol | 1.17.4.2 | BCERE0009_RS16650 or WP_000941439.1 | -
UTPATPT: Uridine triphosphate:AMP phosphotransferase | AMP + UTP ⇌ ADP + UDP | cytosol | 2.7.4.10 | 526968.3.1469_17.peg | -
NPPH: ATP:nucleoside-phosphate phosphotransferase | ATP + Nucleoside phosphate ⇌ ADP + Nucleoside diphosphate | cytosol | - | WP_002019101.1 or BCERE0009_RS17870 | -
NTD7: 5-Nucleotidase (AMP) | AMP + Water → Adenosine + hydrogenphosphate | cytosol | 3.1.3.5 | WP_000278492.1 or BCERE0009_RS18940 | -
ADNK1: Adenosine Kinase | Adenosine + ATP → ADP + AMP + proton | cytosol | 2.7.1.20, 2.7.1.74 | BCERE0009_RS21670 or WP_000219285.1 | -
RNDR1: Ribonucleoside-Diphosphate Reductase (ADP) | ADP + Reduced thioredoxin → dADP + Water + Oxidized thioredoxin | cytosol | 1.17.4.1 | unknown gene and BCERE0009_RS06155 and BCERE0009_RS06170 | -
ADK7: adenylate kinase (dATP) | AMP + dATP ⇌ ADP + dADP | cytosol | - | 526968.3.1469_17.peg | -
GK2: guanylate kinase (GMPdATP) | dATP + GMP ⇌ dADP + GDP | cytosol | 2.7.4.8 | BCERE0009_RS17870 or WP_002019101.1 | -
NDPK8: Nucleoside-Diphosphate Kinase (ATP:dADP) | ATP + dADP ⇌ ADP + dATP | cytosol | 2.7.4.6 | BCERE0009_RS06600 or WP_000415881.1 | -
r0345: ATP:AMP Phosphotransferase Ec:2.7.4.11 | ATP + dAMP(2-) ⇌ ADP + dADP | cytosol | 2.7.4.11 | BCERE0009_RS00450 or WP_001048996.1 | -
RNDR2: Ribonucleoside-Diphosphate Reductase (GDP) | GDP + Reduced thioredoxin → dGDP + Water + Oxidized thioredoxin | cytosol | 1.17.4.1 | BCERE0009_RS06155 and BCERE0009_RS06170 and unknown gene | -
ADK9: adenylate kinase (dGTP) | AMP + dGTP ⇌ ADP + dGDP | cytosol | - | 526968.3.1469_17.peg | -
DGK1: Deoxyguanylate Kinase (dGMP:ATP) | ATP + dGMP ⇌ ADP + dGDP | cytosol | 2.7.4.12, 2.7.4.13, 2.7.4.8 | (BCERE0009_RS17870 or WP_002019101.1) or (BCERE0009_RS17870 or WP_002019101.1) | -
NDPK5: Nucleoside-Diphosphate Kinase (ATP:dGDP) | ATP + dGDP ⇌ ADP + dGTP | cytosol | 2.7.4.6 | BCERE0009_RS06600 or WP_000415881.1 | -
NTPTP1: Nucleoside triphosphate tripolyhydrolase | dGTP + Water → Deoxyguanosine + triphosphate(5-) | cytosol | 3.1.5.1 | BCERE0009_RS11595 | -
r0456: ATP:Deoxyguanosine 5-Phosphotransferase | ATP + Deoxyguanosine → ADP + dGMP + proton | cytosol | 2.7.1.113 | ((BCERE0009_RS00050 or BCERE0009_RS00045) and (WP_000148213.1 or BCERE0009_RS00050 or BCERE0009_RS00045)) or (BCERE0009_RS00045 or BCERE0009_RS00050 or WP_000148213.1) | -
NTD8: 5-Nucleotidase (dGMP) | dGMP + Water → Deoxyguanosine + hydrogenphosphate | cytosol | 3.1.3.5, 3.1.3.89 | WP_000278492.1 or BCERE0009_RS18940 | -
ADK2: adenylate kinase (Inorganic triphosphate) | AMP + triphosphate(5-) ⇌ ADP + Diphosphate | cytosol | 2.7.4.3 | BCERE0009_RS00450 or WP_001048996.1 | -
RNDR4: Ribonucleoside-Diphosphate Reductase (UDP) | Reduced thioredoxin + UDP → dUDP + Water + Oxidized thioredoxin | cytosol | 1.17.4.1 | BCERE0009_RS06170 and BCERE0009_RS06155 and unknown gene | -
RNTR1: ribonucleoside-triphosphate reductase (ATP) | ATP + Reduced thioredoxin → dATP + Water + Oxidized thioredoxin | cytosol | 1.17.4.2 | BCERE0009_RS16650 or WP_000941439.1 | -
RNTR2: ribonucleoside-triphosphate reductase (GTP) | GTP + Reduced thioredoxin → dGTP + Water + Oxidized thioredoxin | cytosol | 1.17.4.2 | BCERE0009_RS16650 or WP_000941439.1 | -
SADT: Sulfate Adenylyltransferase | ATP + proton + sulfate → 5-adenylyl sulfate(2-) + Diphosphate | cytosol | 2.7.7.4 | 526968.3.776_11.peg or 526968.3.778_4.peg | -
ADSK: Adenylyl-Sulfate Kinase | 5-adenylyl sulfate(2-) + ATP → ADP + proton + Phosphoadenosine phosphosulfate | cytosol | 2.7.1.25 | 526968.3.1687.peg | -
TMDK1: Thymidine Kinase (ATP:Thymidine) | ATP + Thymidine → ADP + dTMP + proton | cytosol | 2.7.1.145, 2.7.1.21 | (WP_000280852.1 or BCERE0009_RS25085) or WP_001095373.1 | -
UMPK: UMP Kinase | ATP + UMP ⇌ ADP + UDP | cytosol | 2.7.4.14, 2.7.4.22, 2.7.4.4 | (WP_001048996.1 or BCERE0009_RS00450) or (WP_002019101.1 or BCERE0009_RS17870) | -
ADSS: Adenylosuccinate Synthase | L-aspartate + GTP + IMP → N6-(1,2-Dicarboxyethyl)-AMP + GDP + 2 proton + hydrogenphosphate | cytosol | 6.3.4.4 | 526968.3.5728.peg | -
CYTDK3: ITPcytidine 5-phosphotransferase | Cytidine + ITP(3-) → CMP + proton + IDP(3-) | cytosol | 2.7.4.14 | BCERE0009_RS06690 or WP_000361268.1 | -
NDPK9: Nucleoside-Diphosphate Kinase (ATP:IDP) | ATP + IDP(3-) ⇌ ADP + ITP(3-) | cytosol | 2.7.4.6 | BCERE0009_RS06600 or WP_000415881.1 | -
DADNK: Deoxyadenosine Kinase | ATP + 2-deoxyadenosine → ADP + dAMP(2-) + proton | cytosol | 2.7.1.145, 2.7.1.74, 2.7.1.76 | (BCERE0009_RS00045 or BCERE0009_RS00050) and (BCERE0009_RS00050 or BCERE0009_RS00045 or WP_000148213.1) | -
NTD6: 5-Nucleotidase (dAMP) | dAMP(2-) + Water → 2-deoxyadenosine + hydrogenphosphate | cytosol | 3.1.3.5, 3.1.3.89 | WP_000278492.1 or BCERE0009_RS18940 | -
GK1: Guanylate Kinase (GMP:ATP) | ATP + GMP ⇌ ADP + GDP | cytosol | 2.7.4.8 | (WP_002019101.1 or BCERE0009_RS17870) or (BCERE0009_RS17870 or WP_002019101.1) | -
GMPR: GMP Reductase | GMP + 2 proton + Nicotinamide adenine dinucleotide phosphate - reduced → IMP + Nicotinamide adenine dinucleotide phosphate + Ammonium | cytosol | 1.7.1.7 | 526968.3.5695.peg | -
IMPD: IMP Dehydrogenase | Water + IMP + Nicotinamide adenine dinucleotide → proton + Nicotinamide adenine dinucleotide - reduced + Xanthosine 5-phosphate | cytosol | 1.1.1.205 | 526968.3.4909_19.peg | -
GMPS2: GMP Synthase | ATP + L-glutamine + Water + Xanthosine 5-phosphate → AMP + L-glutamate + GMP + 2 proton + Diphosphate | cytosol | 6.3.5.2 | 526968.3.2_17.peg | -
NTD9: 5-Nucleotidase (GMP) | GMP + Water → Guanosine + hydrogenphosphate | cytosol | 3.1.3.5 | WP_000278492.1 or BCERE0009_RS18940 | -
GNNUC: Guanosine ribohydrolase | Guanosine + Water → Guanine + D-ribose | cytosol | 3.2.2.1 | BCERE0009_RS15815 or WP_000859790.1 or BCERE0009_RS12780 or BCERE0009_RS27860 or BCERE0009_RS24210 or WP_001125021.1 | -
r1384: Guanosine Aminohydrolase | Guanosine + Water + proton ⇌ Ammonium + xanthosine | cytosol | 3.5.4.15 | WP_000803976.1 or BCERE0009_RS07105 | -
XTSNH: Xanthosine hydrolase | Water + xanthosine → D-ribose + Xanthine | cytosol | 3.2.2.8 | BCERE0009_RS15815 or WP_000859790.1 or BCERE0009_RS27860 or BCERE0009_RS24210 or WP_001125021.1 or BCERE0009_RS12780 | -
NTD10: 5-Nucleotidase (XMP) | Water + Xanthosine 5-phosphate → hydrogenphosphate + xanthosine | cytosol | 3.1.3.5 | WP_000278492.1 or BCERE0009_RS18940 | -